Pentose and glucuronate interconversions in an organism or community that the file does not name
Subsystem of bin29.mdl (vicru93/Community-scale-metabolic-modelling-in-AD), a genome-scale metabolic model of an organism or community that the file does not name. It holds 7 reactions and 25 genes.
The model file names no subsystems; reactions are grouped by the subsystem or pathway that their identifiers have in BiGG, VMH, KEGG or MetaCyc, so a group may be only a fragment of its pathway.

reaction | equation | compartment | EC | gene rule | PMID
UDP-glucose:NAD+ 6-oxidoreductase | H2O + 2 NAD + UDP-glucose <=> 2 NADH + 3 H+ + UDPglucuronate | cytosol | 1.1.1.22 | bin29_SPAdes_re-assembly_contigs.fa_assembly.RAST.CDS.286 and bin29_SPAdes_re-assembly_contigs.fa_assembly.RAST.CDS.286_mRNA | -
ATP:D-xylulose 5-phosphotransferase | ATP + D-Lyxulose => ADP + H+ + D-Xylulose5-phosphate | cytosol | 2.7.1.17 | bin29_SPAdes_re-assembly_contigs.fa_assembly.RAST.CDS.725 and bin29_SPAdes_re-assembly_contigs.fa_assembly.RAST.CDS.960 and bin29_SPAdes_re-assembly_contigs.fa_assembly.RAST.CDS.122 and bin29_SPAdes_re-assembly_contigs.fa_assembly.RAST.CDS.960_mRNA and bin29_SPAdes_re-assembly_contigs.fa_assembly.RAST.CDS.122_mRNA and bin29_SPAdes_re-assembly_contigs.fa_assembly.RAST.CDS.1000 and bin29_SPAdes_re-assembly_contigs.fa_assembly.RAST.CDS.725_mRNA and bin29_SPAdes_re-assembly_contigs.fa_assembly.RAST.CDS.1483_mRNA and bin29_SPAdes_re-assembly_contigs.fa_assembly.RAST.CDS.1000_mRNA and bin29_SPAdes_re-assembly_contigs.fa_assembly.RAST.CDS.1483 | -
ATP:D-ribulose 5-phosphotransferase | ATP + D-Ribulose => ADP + H+ + D-Ribulose5-phosphate | cytosol | 2.7.1.47, 2.7.1.16 | bin29_SPAdes_re-assembly_contigs.fa_assembly.RAST.CDS.1766 and bin29_SPAdes_re-assembly_contigs.fa_assembly.RAST.CDS.1253_mRNA and bin29_SPAdes_re-assembly_contigs.fa_assembly.RAST.CDS.314_mRNA and bin29_SPAdes_re-assembly_contigs.fa_assembly.RAST.CDS.1766_mRNA and bin29_SPAdes_re-assembly_contigs.fa_assembly.RAST.CDS.1253 and bin29_SPAdes_re-assembly_contigs.fa_assembly.RAST.CDS.314 | -
L-Arabinose aldose-ketose-isomerase | L-Arabinose <=> L-Ribulose | cytosol | 5.3.1.4 | bin29_SPAdes_re-assembly_contigs.fa_assembly.RAST.CDS.679 and bin29_SPAdes_re-assembly_contigs.fa_assembly.RAST.CDS.372 and bin29_SPAdes_re-assembly_contigs.fa_assembly.RAST.CDS.372_mRNA and bin29_SPAdes_re-assembly_contigs.fa_assembly.RAST.CDS.679_mRNA | -
ATP:L-ribulose 5-phosphotransferase | ATP + L-Ribulose => ADP + H+ + L-ribulose-5-phosphate | cytosol | 2.7.1.16 | bin29_SPAdes_re-assembly_contigs.fa_assembly.RAST.CDS.1766 and bin29_SPAdes_re-assembly_contigs.fa_assembly.RAST.CDS.1253_mRNA and bin29_SPAdes_re-assembly_contigs.fa_assembly.RAST.CDS.314_mRNA and bin29_SPAdes_re-assembly_contigs.fa_assembly.RAST.CDS.1766_mRNA and bin29_SPAdes_re-assembly_contigs.fa_assembly.RAST.CDS.1253 and bin29_SPAdes_re-assembly_contigs.fa_assembly.RAST.CDS.314 | -
D-Mannonate:NAD+ 5-oxidoreductase | NAD + D-Mannonate <=> NADH + H+ + D-Fructuronate | cytosol | 1.1.1.57 | bin29_SPAdes_re-assembly_contigs.fa_assembly.RAST.CDS.114_mRNA and bin29_SPAdes_re-assembly_contigs.fa_assembly.RAST.CDS.114 | -
L-lyxose aldose-ketose-isomerase | L-Lyxulose <=> L-Lyxose | cytosol | 5.3.1.- | bin29_SPAdes_re-assembly_contigs.fa_assembly.RAST.CDS.432 | -